al1.chip4-batch8.240401_constrained (YahyaFarooqi/AntiGEM): Histidine metabolism
Organism: Bacillus subtilis subsp. subtilis str. 168
7 reactions and 6 genes.
The model file names no subsystems; reactions are grouped by the subsystem or pathway that their identifiers have in BiGG, VMH, KEGG or MetaCyc, so a group may be only a fragment of its pathway.

- Allantoate + H2O → (-)-Ureidoglycolate + Urea in the cytosol. Allantoate amidinohydrolase  reversible (EC 3.5.3.4), no gene assigned. Closed in the default model.
- H2O + L-Histidinol phosphate → L-Histidinol + Phosphate in the cytosol. Histidinol-phosphatase (EC 3.1.3.15), encoded by hisK.
- H2O + L-Histidinol + 2 NAD+ → 3 H+ + L-Histidine + 2 NADH in the cytosol. Histidinol dehydrogenase (EC 1.1.1.23), encoded by hisD.
- 1-(5-Phosphoribosyl)-5-[(5-phosphoribosylamino)methylideneamino]imidazole-4-carboxamide → 5-[(5-phospho-1-deoxyribulos-1-ylamino)methylideneamino]-1-(5-phosphoribosyl)imidazole-4-carboxamide in the cytosol. 1-(5-phosphoribosyl)-5-[(5-phosphoribosylamino)methylideneamino)imidazole-4-carboxamide isomerase (EC 5.3.1.16), encoded by hisA.
- ATP + Alpha-D-Ribose 5-phosphate → AMP + H+ + 5-Phospho-alpha-D-ribose 1-diphosphate in the cytosol. Phosphoribosylpyrophosphate synthetase (EC 2.7.6.1), encoded by prs.
- ATP + 5-Phospho-alpha-D-ribose 1-diphosphate → Diphosphate + 1-(5-Phosphoribosyl)-ATP in the cytosol. ATP phosphoribosyltransferase (EC 2.4.2.17), encoded by hisG.
- H2O + 1-(5-Phosphoribosyl)-ATP → H+ + Diphosphate + 1-(5-Phosphoribosyl)-AMP in the cytosol. Phosphoribosyl-ATP pyrophosphatase (EC 3.6.1.31), encoded by hisIE.